Galactose metabolism in an organism or community that the file does not name
Subsystem of 214675.23.man (O2U/Lepto-Gluc-Metab), a genome-scale metabolic model of an organism or community that the file does not name. It holds 16 reactions and 15 genes.
The model file names no subsystems; reactions are grouped by the subsystem or pathway that their identifiers have in BiGG, VMH, KEGG or MetaCyc, so a group may be only a fragment of its pathway.
Identifiers like fcr:HYN56_01755 are KEGG genes, often of other species, which seem to stand in for this genome's matching genes.

1. 4-epimerase (rxn38829_c), EC 5.1.3.2
   UDP-glucose <-> UDP-galactose  (cytosol)
   Genes: fcr:HYN56_01755 or lil:LA_4261 or lil:LA_1634 or lil:LA_3948 or mag:amb0056 or ant:Arnit_2555 or vdi:Vdis_0456 or lis:LIL_12325

2. CTP:D-Tagatose 6-phosphate 1-phosphotransferase (rxn32803_c), EC 2.7.1.11
   D-Tagatose 6-phosphate + CTP <-> D-Tagatose 1,6-biphosphate + H+ + CDP  (cytosol)
   Genes: lil:LB_111

3. ITP:D-Tagatose 6-phosphate 1-phosphotransferase (rxn32571_c), EC 2.7.1.11
   ITP + D-Tagatose 6-phosphate <-> H+ + IDP + D-Tagatose 1,6-biphosphate  (cytosol)
   Genes: lil:LB_111

4. UTP:D-Tagatose 6-phosphate 1-phosphotransferase (rxn32492_c), EC 2.7.1.11
   UTP + D-Tagatose 6-phosphate <-> UDP + H+ + D-Tagatose 1,6-biphosphate  (cytosol)
   Genes: lil:LB_111

5. ATP:D-tagatose-6-phosphate 1-phosphotransferase (rxn33087_c), EC 2.7.1.11, 2.7.1.144, 2.7.1.56
   ATP + D-Tagatose 6-phosphate <-> ADP + H+ + D-Tagatose 1,6-biphosphate  (cytosol)
   Genes: lil:LB_111

6. Manninotriose Galactohydrolase (rxn34778_c), EC 3.2.1.22
   Manninotriose + H2O <-> Galactose + Melibiose  (cytosol)
   Genes: lis:LIL_12491

7. Galactose Oxidase (rxn34771_c), EC 1.1.3.9
   O2 + Galactose + H2O -> H2O2 + D-Galactonate + H+  (cytosol)
   Genes: kphy:AOZ06_22185

8. ATP:D-galactose 1-phosphotransferase (rxn34770_c), EC 2.7.1.6
   ATP + Galactose <-> D-Galactose 1-phosphate + ADP + H+  (cytosol)
   Genes: lil:LA_3885

9. Galactosylglycerol Galactohydrolase (rxn34772_c), EC 3.2.1.22
   Galactosylglycerol + H2O <-> Glycerol + Galactose  (cytosol)
   Genes: lis:LIL_12491

10. Melibiitol Galactohydrolase (rxn34777_c), EC 3.2.1.22
   Melibiitol + H2O <-> Sorbitol + Galactose  (cytosol)
   Genes: lis:LIL_12491

11. Epimelibiose Galactohydrolase (rxn34769_c), EC 3.2.1.22
   Epimelibiose + H2O <-> D-Mannose + Galactose  (cytosol)
   Genes: lis:LIL_12491

12. 3-O-Alpha-D-Galactosyl-1D-Myo-Inositol Galactohydrolase (rxn34779_c), EC 3.2.1.22
   Galactinol + H2O <-> Galactose + L-Inositol  (cytosol)
   Genes: lis:LIL_12491

13. Melibiose Galactohydrolase (rxn15139_c), EC 3.2.1.22
   Melibiose + H2O <-> alpha-D-Galactose + ALPHA-D-GLUCOSE  (cytosol)
   Genes: lis:LIL_12491

14. R06070 (rxn38342_c), EC 3.2.1.-, 3.2.1.22
   Melitose + H2O <-> Sucrose + alpha-D-Galactose  (cytosol)
   Genes: lis:LIL_12491

15. Sucrose Alpha-Glucohydrolase (rxn33488_c), EC 3.2.1.10, 3.2.1.20, 3.2.1.26
   Sucrose + H2O <-> D-Fructose + ALPHA-D-GLUCOSE  (cytosol)
   Genes: lil:LA_1466 or acm:AciX9_0202 or dco:SAMEA4475696_1400

16. R03634 (rxn38341_c), EC 3.2.1.22
   Stachyose + H2O <-> Melitose + alpha-D-Galactose  (cytosol)
   Genes: lis:LIL_12491

Genes: lil:LA_1466, acm:AciX9_0202, dco:SAMEA4475696_1400, kphy:AOZ06_22185, fcr:HYN56_01755, lil:LA_4261, lil:LA_1634, lil:LA_3948, mag:amb0056, ant:Arnit_2555, vdi:Vdis_0456, lis:LIL_12325, lil:LB_111, lil:LA_3885, lis:LIL_12491